One subsystem of AGORA2 Lactobacillus reuteri lpuph, a genome-scale metabolic model of Lactobacillus reuteri lpuph, version 2.01: 17 reactions and 36 genes.
Reactions are grouped by the subsystem they have in other AGORA2 strains.

1. acetoin dehydrogenase, EC 1.1.1.5
   (R)-Acetoin + NAD+ → Diacetyl + H+ + NADH  (cytoplasm)
   Genes: ECQ_RS0102495

2. (R)-Acetoin racemase
   (R)-Acetoin ⇌ (S)-Acetoin  (cytoplasm)
   Genes: ECQ_RS0108495 or WP_003663836.1

3. alcohol dehydrogenase (glycerol), EC 1.1.1.1
   D-Glyceraldehyde + H+ + NADH ⇌ Glycerol + NAD+  (cytoplasm)
   Genes: ECQ_RS0102995 or ECQ_RS0106390 or ECQ_RS0105965 or ECQ_RS0102725 or WP_029507463.1 or WP_019253175.1 or WP_003665087.1

4. D-Lactate dehydrogenase irreversible, EC 1.1.2.4, 1.1.2.5
   2 Ferricytochrome c + D-lactate → 2 Ferrocytochrome C + 2 H+ + Pyruvate  (cytoplasm)
   Genes: ECQ_RS0106665 or ECQ_RS0109725 or ECQ_RS0106915 or ECQ_RS0103855

5. 2-aceto-2-hydroxybutanoate synthase, EC 2.2.1.6
   2-Oxobutanoate + H+ + Pyruvate → (S)-2-Aceto-2-hydroxybutanoate + CO2  (cytoplasm)
   Genes: WP_019253964.1

6. D-Lactate Dehydrogenase, EC 1.1.1.28
   D-lactate + NAD+ ⇌ H+ + NADH + Pyruvate  (cytoplasm)
   Genes: ECQ_RS0106665 or ECQ_RS0109725 or ECQ_RS0106915 or ECQ_RS0103855 or ECQ_RS0109725 or ECQ_RS0106915 or ECQ_RS0103855 or ECQ_RS0106665

7. S lactate acetaldehyde lyase formate forming
   L-lactate → Acetaldehyde + Formate  (cytoplasm)
   Genes: ECQ_RS0103170

8. acetaldehyde dehydrogenase (acetylating), EC 1.2.1.10
   Acetaldehyde + CoA + NAD+ ⇌ Acetyl-CoA + H+ + NADH  (cytoplasm)
   Genes: ECQ_RS0105965

9. Acetyl-CoA:carbon-dioxide ligase (ADP-forming), EC 6.4.1.2
   Acetyl-CoA + Carboxybiotin-carboxyl-carrier protein → Holocarboxylase (biotin covalent bound to Lys residue of apoC) + Malonyl-CoA  (cytoplasm)
   Genes: ECQ_RS0100390 and ECQ_RS0100395

10. phosphotransacetylase, EC 2.3.1.8
   Acetyl-CoA + phosphate ⇌ Acetyl phosphate + CoA  (cytoplasm)
   Genes: WP_003666452.1 or ECQ_RS0107785

11. acetate kinase, EC 2.7.2.1
   Acetate + ATP ⇌ Acetyl phosphate + ADP  (cytoplasm)
   Genes: ECQ_RS0100930 or WP_019252887.1

12. acylphosphatase (2), EC 3.6.1.7
   Acetyl phosphate + H2O → Acetate + H+ + phosphate  (cytoplasm)
   Genes: ECQ_RS0102265

13. Pyrophosphate:acetate phosphotransferase
   Acetate + Diphosphate → Acetyl phosphate + phosphate  (cytoplasm)
   Genes: WP_019253924.1 or ECQ_RS0107925

14. D-lactate dehydrogenase, EC 1.1.2.4
   D-lactate + Ubiquinone-8 → Pyruvate + Ubiquinol-8  (cytoplasm)
   Genes: ECQ_RS0109725 or ECQ_RS0106915 or ECQ_RS0103855 or ECQ_RS0106665

15. L-Lactate dehydrogenase, irreversible
   2 Ferricytochrome c + L-lactate → 2 Ferrocytochrome C + 2 H+ + Pyruvate  (cytoplasm)
   Genes: WP_003669420.1 or WP_019253599.1 or WP_019254251.1 or WP_019252916.1 or ECQ_RS0110365 or ECQ_RS0101125 or ECQ_RS0101950 or WP_019254147.1 or ECQ_RS0105660 or ECQ_RS0109440 or ECQ_RS0109595

16. L-Lactate dehydrogenase (ubiquinone), EC 1.1.2.3
   L-lactate + Ubiquinone-8 → Pyruvate + Ubiquinol-8  (cytoplasm)
   Genes: WP_019253599.1 or WP_003669420.1 or WP_019252916.1 or ECQ_RS0110365 or WP_019254251.1 or WP_019254147.1 or ECQ_RS0109595 or ECQ_RS0105660 or ECQ_RS0109440 or ECQ_RS0101125 or ECQ_RS0101950

17. L-Lactate dehydrogenase (menaquinone), EC 1.1.2.3
   L-lactate + Menaquinone 8 → Menaquinol 8 + Pyruvate  (cytoplasm)
   Genes: WP_019254147.1 or ECQ_RS0109440 or ECQ_RS0105660 or ECQ_RS0109595 or ECQ_RS0101950 or ECQ_RS0101125 or ECQ_RS0110365 or WP_019252916.1 or WP_019254251.1 or WP_019253599.1 or WP_003669420.1

Genes: ECQ_RS0105965, ECQ_RS0100390, ECQ_RS0100395, WP_019253964.1, ECQ_RS0100930, WP_019252887.1, ECQ_RS0102495, ECQ_RS0108495, WP_003663836.1, ECQ_RS0102265, ECQ_RS0102995, ECQ_RS0106390, ECQ_RS0102725, WP_029507463.1, WP_019253175.1, WP_003665087.1, ECQ_RS0106665, ECQ_RS0109725, ECQ_RS0106915, ECQ_RS0103855, ECQ_RS0103170, WP_003669420.1, WP_019253599.1, WP_019254251.1, WP_019252916.1, ECQ_RS0110365, ECQ_RS0101125, ECQ_RS0101950, WP_019254147.1, ECQ_RS0105660, ECQ_RS0109440, ECQ_RS0109595, WP_019253924.1, ECQ_RS0107925, WP_003666452.1, ECQ_RS0107785

Subsystem: Pyruvate metabolism